# Tryptophan metabolism - Serratia marcescens subsp. marcescens Db11
KEGG pathway smac00380
Organism: Serratia marcescens subsp. marcescens Db11 (Prokaryotes > Bacteria > Enterobacteria > Serratia)
Projected from a reference pathway through KEGG orthologs, so not all of it need apply to this organism.
Class: Metabolism > Amino acid metabolism

Reactions
  L-Tryptophan => L-Formylkynurenine. L-Tryptophan + Oxygen <=> L-Formylkynurenine (R00678, EC 1.13.11.11). Catalysed by tryptophan 2,3-dioxygenase: SMDB11_2283.
  L-Formylkynurenine => L-Kynurenine. L-Formylkynurenine + H2O <=> Formate + L-Kynurenine (R01959, EC 3.5.1.9). Catalysed by arylformamidase: SMDB11_1648, SMDB11_2362.
  3-Hydroxyanthranilate => Cinnavalininate. 2 3-Hydroxyanthranilate + 4 Oxygen <=> Cinnavalininate + 2 Superoxide + 2 Hydrogen peroxide + 2 H+ (R02670, EC 1.11.1.21, 1.11.1.6). Catalysed by catalase: katA (SMDB11_2675); catalase-peroxidase: katG (SMDB11_2483).
  Indolepyruvate => Indole-3-acetaldehyde. Indolepyruvate <=> Indole-3-acetaldehyde + CO2 (R01974, EC 4.1.1.74). Catalysed by indolepyruvate decarboxylase: SMDB11_2815.
  Indole-3-acetaldehyde => Indole-3-acetate. Indole-3-acetaldehyde + NAD+ + H2O <=> Indole-3-acetate + NADH + H+ (R02678, EC 1.2.1.3). Catalysed by aldehyde dehydrogenase (NAD+): SMDB11_1578.
  Formylanthranilate => Anthranilate. Formylanthranilate + H2O <=> Formate + Anthranilate (R00988, EC 3.5.1.9). Catalysed by arylformamidase: SMDB11_1648, SMDB11_2362.
  2-Oxoadipate => Glutaryl-CoA. 2-Oxoadipate + CoA + NAD+ <=> Glutaryl-CoA + CO2 + NADH + H+ (R01933, EC 1.2.1.-). Catalysed by dihydrolipoyl dehydrogenase: SMDB11_3999, lpdA (SMDB11_3417); 2-oxoglutarate dehydrogenase E2 component (dihydrolipoamide succinyltransferase): sucB (SMDB11_0511).
  Crotonoyl-CoA => (S)-3-Hydroxybutanoyl-CoA. (S)-3-Hydroxybutanoyl-CoA <=> Crotonoyl-CoA + H2O (R03026, EC 4.2.1.17). Catalysed by enoyl-CoA hydratase: paaF (SMDB11_2351); 3-hydroxyacyl-CoA dehydrogenase / enoyl-CoA hydratase / 3-hydroxybutyryl-CoA epimerase: fadJ (SMDB11_2771); 3-hydroxyacyl-CoA dehydrogenase / enoyl-CoA hydratase / 3-hydroxybutyryl-CoA epimerase / enoyl-CoA isomerase: fadB (SMDB11_4358).
  (S)-3-Hydroxybutanoyl-CoA => Acetoacetyl-CoA. (S)-3-Hydroxybutanoyl-CoA + NAD+ <=> Acetoacetyl-CoA + NADH + H+ (R01975, EC 1.1.1.35). Catalysed by 3-hydroxyacyl-CoA dehydrogenase / enoyl-CoA hydratase / 3-hydroxybutyryl-CoA epimerase: fadJ; 3-hydroxyacyl-CoA dehydrogenase / enoyl-CoA hydratase / 3-hydroxybutyryl-CoA epimerase / enoyl-CoA isomerase: fadB.
  Acetoacetyl-CoA => Acetyl-CoA. 2 Acetyl-CoA <=> CoA + Acetoacetyl-CoA (R00238, EC 2.3.1.9). Catalysed by acetyl-CoA C-acetyltransferase: SMDB11_4664.
  5-Hydroxy-N-formylkynurenine => 5-Hydroxykynurenine. 5-Hydroxy-N-formylkynurenine + H2O <=> 5-Hydroxykynurenine + Formate (R04911, EC 3.5.1.9). Catalysed by arylformamidase: SMDB11_1648, SMDB11_2362.
  5-Hydroxyindoleacetaldehyde => 5-Hydroxyindoleacetate. 5-Hydroxyindoleacetaldehyde + NAD+ + H2O <=> 5-Hydroxyindoleacetate + H+ + NADH (R04903, EC 1.2.1.3). Catalysed by aldehyde dehydrogenase (NAD+): SMDB11_1578.
